Plant polysaccharide degradation in Escherichia coli O104 H4 str 11 03439
Subsystem of AGORA2 Escherichia coli O104 H4 str 11 03439, a genome-scale metabolic model of Escherichia coli O104 H4 str 11 03439, version 2.01. It holds 6 reactions and 6 genes.

reaction | equation | compartment | EC | gene rule | PMID
ABGAFT: UDP-apiose:apigenin 7-O-beta-D-glucoside 2-O-beta-D-apiofuranosyltransferase | Apigenin 7-O-beta-D-glucoside + UDP-apiose <=> Apigenin 7-O-[beta-D-apiosyl-(1->2)-beta-D-glucoside] + H+ + UDP | cytosol | - | BAE62_RS12105 | -
ARABPT: ATP:L-arabinose 1-phosphotransferase | L-arabinose + ATP <=> ADP + beta-L-Arabinose 1-phosphate | cytosol | - | WP_000144117.1 or BAE62_RS06010 | -
GALS3: a-galactosidase (melibiose) | H2O + Melibiose => D-Galactose + D-glucose | cytosol | 3.2.1.22 | BAE62_RS08110 | -
STYSGH: a-galactosidase (stachyose) | H2O + Stachyose <=> D-Galactose + Raffinose | cytosol | 3.2.1.22 | BAE62_RS08110 | -
RAFGH: Raffinose galactohydrolase | H2O + Raffinose => D-Galactose + Sucrose | cytosol | 3.2.1.22 | BAE62_RS08110 | -
SUCR: sucrose hydrolyzing enzyme | H2O + Sucrose => D-Fructose + D-glucose | cytosol | 3.2.1.26 | BAE62_RS13660 or WP_000649004.1 | -